bin2_SPAdes_re-assembly_contigs.fa_assembly.RAST.mdl (vicru93/Community-scale-metabolic-modelling-in-AD): Transport, extracellular
Organism: an organism or community that the file does not name
12 reactions and 15 genes.
The model file names no subsystems; reactions are grouped by the subsystem or pathway that their identifiers have in BiGG, VMH, KEGG or MetaCyc, so a group may be only a fragment of its pathway.

1. Transport of cytidine, extracellular
   H+ [extracellular space] + Cytidine [extracellular space] ⇌ H+ [cytosol] + Cytidine [cytosol]
   Genes: bin2_SPAdes_re-assembly_contigs.fa_assembly.RAST.CDS.1314_mRNA and bin2_SPAdes_re-assembly_contigs.fa_assembly.RAST.CDS.1314

2. Ammonia transport via diffusion
   NH3 [extracellular space] ⇌ NH3 [cytosol]
   Genes: bin2_SPAdes_re-assembly_contigs.fa_assembly.RAST.CDS.743_mRNA and bin2_SPAdes_re-assembly_contigs.fa_assembly.RAST.CDS.743

3. Transport of deoxyadenosine, extracellular
   H+ [extracellular space] + Deoxyadenosine [extracellular space] ⇌ H+ [cytosol] + Deoxyadenosine [cytosol]
   Genes: bin2_SPAdes_re-assembly_contigs.fa_assembly.RAST.CDS.1314_mRNA and bin2_SPAdes_re-assembly_contigs.fa_assembly.RAST.CDS.1314

4. Uridine permease
   H+ [extracellular space] + Uridine [extracellular space] ⇌ H+ [cytosol] + Uridine [cytosol]
   Genes: bin2_SPAdes_re-assembly_contigs.fa_assembly.RAST.CDS.1314_mRNA and bin2_SPAdes_re-assembly_contigs.fa_assembly.RAST.CDS.1314

5. acetoacetate transport via proton symport
   H+ [extracellular space] + Acetoacetate [extracellular space] ⇌ H+ [cytosol] + Acetoacetate [cytosol]
   Genes: bin2_SPAdes_re-assembly_contigs.fa_assembly.RAST.CDS.1217_mRNA and bin2_SPAdes_re-assembly_contigs.fa_assembly.RAST.CDS.1217

6. Proton sodium antiport
   H+ [cytosol] + Na+ [extracellular space] ⇌ H+ [extracellular space] + Na+ [cytosol]
   Genes: (bin2_SPAdes_re-assembly_contigs.fa_assembly.RAST.CDS.478_mRNA and bin2_SPAdes_re-assembly_contigs.fa_assembly.RAST.CDS.478) or (bin2_SPAdes_re-assembly_contigs.fa_assembly.RAST.CDS.921 and bin2_SPAdes_re-assembly_contigs.fa_assembly.RAST.CDS.921_mRNA)

7. GLUt2
   L-Glutamate [extracellular space] + H+ [extracellular space] ⇌ L-Glutamate [cytosol] + H+ [cytosol]
   Genes: bin2_SPAdes_re-assembly_contigs.fa_assembly.RAST.CDS.1893 and bin2_SPAdes_re-assembly_contigs.fa_assembly.RAST.CDS.1363

8. Cob(1)alamin transport via ABC system (periplasm), EC 3.6.3.33
   H2O [cytosol] + ATP [cytosol] + Cbl [extracellular space] → ADP [cytosol] + Phosphate [cytosol] + H+ [cytosol] + Cbl [cytosol]
   Genes: bin2_SPAdes_re-assembly_contigs.fa_assembly.RAST.CDS.787 and bin2_SPAdes_re-assembly_contigs.fa_assembly.RAST.CDS.2088 and bin2_SPAdes_re-assembly_contigs.fa_assembly.RAST.CDS.2088_mRNA

9. deoxyinosine transport in via proton symport (periplasm)
   H+ [extracellular space] + Deoxyinosine [extracellular space] ⇌ H+ [cytosol] + Deoxyinosine [cytosol]
   Genes: bin2_SPAdes_re-assembly_contigs.fa_assembly.RAST.CDS.1314_mRNA and bin2_SPAdes_re-assembly_contigs.fa_assembly.RAST.CDS.1314

10. Methanol diffusion
   Methanol [extracellular space] ⇌ Methanol [cytosol]

11. sulfite transport via diffusion (extracellular to periplasm)
   Sulfite [cytosol] ⇌ Sulfite [extracellular space]

12. Thiamine transporter
   H+ [extracellular space] + Thiamin [extracellular space] → H+ [cytosol] + Thiamin [cytosol]

Genes: bin2_SPAdes_re-assembly_contigs.fa_assembly.RAST.CDS.1314_mRNA, bin2_SPAdes_re-assembly_contigs.fa_assembly.RAST.CDS.1314, bin2_SPAdes_re-assembly_contigs.fa_assembly.RAST.CDS.743_mRNA, bin2_SPAdes_re-assembly_contigs.fa_assembly.RAST.CDS.743, bin2_SPAdes_re-assembly_contigs.fa_assembly.RAST.CDS.1217_mRNA, bin2_SPAdes_re-assembly_contigs.fa_assembly.RAST.CDS.1217, bin2_SPAdes_re-assembly_contigs.fa_assembly.RAST.CDS.478_mRNA, bin2_SPAdes_re-assembly_contigs.fa_assembly.RAST.CDS.478, bin2_SPAdes_re-assembly_contigs.fa_assembly.RAST.CDS.921, bin2_SPAdes_re-assembly_contigs.fa_assembly.RAST.CDS.921_mRNA, bin2_SPAdes_re-assembly_contigs.fa_assembly.RAST.CDS.1893, bin2_SPAdes_re-assembly_contigs.fa_assembly.RAST.CDS.1363, bin2_SPAdes_re-assembly_contigs.fa_assembly.RAST.CDS.787, bin2_SPAdes_re-assembly_contigs.fa_assembly.RAST.CDS.2088, bin2_SPAdes_re-assembly_contigs.fa_assembly.RAST.CDS.2088_mRNA